One subsystem of AGORA 1.03 Escherichia coli O157:H7 str. Sakai, a genome-scale metabolic model of Escherichia coli O157:H7 str. Sakai: 26 reactions and 27 genes.

1. glucosyltransferase I (LPS core synthesis)
   inner core oligosaccharide lipid A (E coli) + UDPglucose => glucosyl-inner core oligosaccharide lipid A + proton + UDP  (cytosol)
   Genes: 386585.9.peg.4722

2. glucosyltransferase II (LPS core synthesis)
   galactosyl-glucosyl-inner core oligosaccharide lipid A + UDPglucose => glucosyl-galactosyl-glucosyl-inner core oligosaccharide lipid A + proton + UDP  (cytosol)
   Genes: 386585.9.peg.4720

3. glucosyltransferase III (LPS core synthesis)
   glucosyl-galactosyl-glucosyl-inner core oligosaccharide lipid A + UDPglucose => glucosyl-glucosyl-galactosyl-glucosyl-inner core oligosaccharide lipid A + proton + UDP  (cytosol)
   Genes: 386585.9.peg.4718

4. heptosyltransferase IV (LPS core synthesis), EC 2.4.1.56
   ADP-L-glycero-D-manno-heptose + glucosyl-glucosyl-galactosyl-glucosyl-inner core oligosaccharide lipid A => ADP + core oligosaccharide lipid A + proton  (cytosol)
   Genes: 386585.9.peg.4717

5. 3-deoxy-D-manno-octulosonic-acid 8-phosphate synthease, reversible
   D-Arabinose 5-phosphate + Water + Phosphoenolpyruvate <=> 3-Deoxy-D-manno-octulosonate 8-phosphate + hydrogenphosphate  (cytosol)
   Genes: 386585.9.peg.1818

6. 3-deoxy-manno-octulosonate-8-phosphatase, EC 3.1.3.45
   Water + 3-Deoxy-D-manno-octulosonate 8-phosphate => 3-Deoxy-D-manno-2-octulosonate + hydrogenphosphate  (cytosol)
   Genes: 386585.9.peg.4256

7. 3-deoxy-manno-octulosonate cytidylyltransferase, EC 2.7.7.38
   CTP + 3-Deoxy-D-manno-2-octulosonate => CMP-3-deoxy-D-manno-octulosonate + Diphosphate  (cytosol)
   Genes: 386585.9.peg.1121

8. 3-deoxy-D-manno-octulosonic acid transferase
   CMP-3-deoxy-D-manno-octulosonate + KDO-lipid IV(A) <=> CMP + proton + KDO(2)-lipid IV(A)  (cytosol)
   Genes: 386585.9.peg.4724

9. Endotoxin Synthesis (lauroyl transferase), EC 2.3.1.241
   Dodecanoyl-ACP (n-C12:0ACP) + KDO(2)-lipid IV(A) => acyl carrier protein + KDO(2)-lipid IV(A) with laurate  (cytosol)
   Genes: 386585.9.peg.1533 or 386585.9.peg.3401

10. Endotoxin Synthesis (myristoyl transferase), EC 2.3.1.243
   KDO(2)-lipid IV(A) with laurate + Myristoyl-ACP (n-C14:0ACP) => acyl carrier protein + KDO(2)-lipid (A)  (cytosol)
   Genes: 386585.9.peg.2689 or 386585.9.peg.97

11. heptosyltransferase I (LPS core synthesis), EC 2.4
   ADP-L-glycero-D-manno-heptose + KDO(2)-lipid (A) => ADP + proton + heptosyl-kdo2-lipidA  (cytosol)
   Genes: 386585.9.peg.4715

12. heptosyltransferase II (LPS core synthesis), EC 2
   ADP-L-glycero-D-manno-heptose + heptosyl-kdo2-lipidA => ADP + proton + heptosyl-heptosyl-kdo2-lipidA  (cytosol)
   Genes: 386585.9.peg.4714

13. LPS heptose kinase I (LPS core synthesis)
   ATP + heptosyl-heptosyl-kdo2-lipidA => ADP + proton + phospho-heptosyl-heptosyl-kdo2-lipidA  (cytosol)
   Genes: 386585.9.peg.4721

14. heptosyltransferase III (LPS core synthesis)
   ADP-L-glycero-D-manno-heptose + phospho-heptosyl-heptosyl-kdo2-lipidA => ADP + proton + heptosyl-phospho-heptosyl-heptosyl-kdo2-lipidA  (cytosol)
   Genes: 386585.9.peg.4723

15. LPS heptose kinase II (LPS core synthesis)
   ATP + heptosyl-phospho-heptosyl-heptosyl-kdo2-lipidA => ADP + proton + phospho-heptosyl-phospho-heptosyl-heptosyl-kdo2-lipidA  (cytosol)
   Genes: 386585.9.peg.4719

16. 3-deoxy-D-manno-octulosonic acid transferase, EC 2.4.99.12
   CMP-3-deoxy-D-manno-octulosonate + 2,3,23-Tetrakis(beta-hydroxymyristoyl)-D-glucosaminyl-1,6-beta-D-glucosamine 1,4-bisphosphate => CMP + proton + KDO-lipid IV(A)  (cytosol)
   Genes: 386585.9.peg.4724

17. sedoheptulose 7-phosphate isomerase (reversible)
   Sedoheptulose 7-phosphate <=> D-Glycero-D-manno-heptose 7-phosphate  (cytosol)
   Genes: 386585.9.peg.349 or 386585.9.peg.4209

18. D-glycero-D-manno-heptose 7-phosphate kinase
   ATP + D-Glycero-D-manno-heptose 7-phosphate => ADP + D-Glycero-D-manno-heptose 1,7-bisphosphate + proton  (cytosol)
   Genes: 386585.9.peg.4103

19. D-glycero-D-manno-heptose 1,7-bisphosphate phosphatase
   D-Glycero-D-manno-heptose 1,7-bisphosphate + Water => D-Glycero-D-manno-heptose 1-phosphate + hydrogenphosphate  (cytosol)
   Genes: 386585.9.peg.306

20. D-glycero-D-manno-hepose 1-phosphate adenyltransferase, EC 2.7.7.70
   ATP + D-Glycero-D-manno-heptose 1-phosphate + proton => ADP-D-glycero-D-manno-heptose + Diphosphate  (cytosol)
   Genes: 386585.9.peg.4103

21. ADP-D-glycero-D-manno-heptose epimerase, EC 5.1.3.20
   ADP-D-glycero-D-manno-heptose => ADP-L-glycero-D-manno-heptose  (cytosol)
   Genes: 386585.9.peg.4713

22. UDP-3-O-acetylglucosamine deacetylase, EC 3.5.1.108
   Water + UDP-3-O-(3-hydroxytetradecanoyl)-N-acetylglucosamine => acetate + UDP-3-O-(3-hydroxytetradecanoyl)-D-glucosamine  (cytosol)
   Genes: 386585.9.peg.200

23. UDP-3-O-(3-hydroxymyristoyl)glucosamine acyltransferase, EC 2.3.1.191
   (R)-3-Hydroxytetradecanoyl-[acyl-carrier protein] + UDP-3-O-(3-hydroxytetradecanoyl)-D-glucosamine => acyl carrier protein + proton + UDP-2,3-bis(3-hydroxytetradecanoyl)glucosamine  (cytosol)
   Genes: 386585.9.peg.284

24. Lipid A disaccaride synthase, EC 2.4.1.182
   2,3-Bis(3-hydroxytetradecanoyl)-beta-D-glucosaminyl 1-phosphate + UDP-2,3-bis(3-hydroxytetradecanoyl)glucosamine => proton + Lipid A Disaccharide + UDP  (cytosol)
   Genes: 386585.9.peg.287

25. Tetraacyldisaccharide 4kinase, EC 2.7.1.130
   ATP + Lipid A Disaccharide => ADP + proton + 2,3,23-Tetrakis(beta-hydroxymyristoyl)-D-glucosaminyl-1,6-beta-D-glucosamine 1,4-bisphosphate  (cytosol)
   Genes: 386585.9.peg.1118

26. UDP-sugar hydrolase, EC 3.6.1.54
   Water + UDP-2,3-bis(3-hydroxytetradecanoyl)glucosamine => 2 proton + 2,3-Bis(3-hydroxytetradecanoyl)-beta-D-glucosaminyl 1-phosphate + UMP  (cytosol)
   Genes: 386585.9.peg.693

Subsystem: Lipopolysaccharide biosynthesis